Amino acids and related molecules in an organism or community that the file does not name
Subsystem of 1167 (emmaatlls/git_repository_emma), a genome-scale metabolic model of an organism or community that the file does not name. It holds 15 reactions and 9 genes.
The model file names no subsystems; reactions are grouped by the subsystem or pathway that their identifiers have in BiGG, VMH, KEGG or MetaCyc, so a group may be only a fragment of its pathway.

1. Acetylornithine deacetylase (ACODA_1), EC 3.5.1.14, 3.5.1.16
   N2-Acetyl-L-ornithine + H2O → Acetate + L Ornithine  (cytosol)
   Genes: BDLOJB_04457

2. Ornithine transacetylase (ORNTAC_1), EC 2.3.1.35
   N2-Acetyl-L-ornithine + L-Glutamate ⇌ N-Acetyl-L-glutamate + L Ornithine  (cytosol)

3. Arginase (ARGN_1), EC 3.5.3.1
   L-Arginine + H2O → L Ornithine + Urea  (cytosol)
   Genes: BDLOJB_00954

4. Dihydroxy acid dehydratase  2 3 dihydroxy 3 methylpentanoate (DHAD3)
   (R)-2,3-Dihydroxy-3-methylpentanoate → R 2 Oxo 3 methylpentanoate + H2O  (cytosol)

5. Isoleucine dehydrogenase (ILEDHr), EC 1.4.1.20, 1.4.1.9
   H2O + L-Isoleucine + Nicotinamide adenine dinucleotide ⇌ R 2 Oxo 3 methylpentanoate + H+ + Nicotinamide adenine dinucleotide - reduced + Ammonium  (cytosol)
   Genes: BDLOJB_03901

6. 3 hydroxyisobutyryl CoA hydrolase (HIBHr), EC 3.1.2.4
   H2O + S 3 Hydroxyisobutyryl CoA C25H38N7O18P3S → 3-Hydroxy-2-methylpropanoate + Coenzyme A + 2 H+  (cytosol)

7. Imidazole glycerol 3 phosphate synthase (IG3PS_1), EC 2.4.2.-, 4.1.3.-
   L-Glutamine + 5-[(5-phospho-1-deoxyribulos-1-ylamino)methylideneamino]-1-(5-phosphoribosyl)imidazole-4-carboxamide → 5-Amino-1-(5-Phospho-D-ribosyl)imidazole-4-carboxamide + D-erythro-1-(Imidazol-4-yl)glycerol 3-phosphate + L-Glutamate + H+  (cytosol)
   Genes: BDLOJB_04919

8. Imidazolonepropionase (IZPN_1), EC 3.5.2.7
   4-Imidazolone-5-propanoate + H2O → N-Formimidoyl-L-glutamate  (cytosol)
   Genes: BDLOJB_00759

9. Methylmalonate semialdehyde dehydrogenase  acylating (MMSDHir)
   Coenzyme A + S Methylmalonate semialdehyde + Nicotinamide adenine dinucleotide → CO2 + Nicotinamide adenine dinucleotide - reduced + Propanoyl-CoA  (cytosol)

10. Phosphoribosyl AMP cyclohydrolase (PRAMPC_1), EC 3.5.4.19
   H2O + 1-(5-Phosphoribosyl)-AMP → 1-(5-Phosphoribosyl)-5-[(5-phosphoribosylamino)methylideneamino]imidazole-4-carboxamide  (cytosol)
   Genes: BDLOJB_04920

11. 5 deoxyribos 5 ylhomocysteinase (RHCYS), EC 4.4.1.21
   H2O + S-Ribosyl-L-homocysteine → L-Homocysteine + D-Ribose  (cytosol)

12. Tryptophanase  L cysteine (TRPAS1), EC 4.4.1.1, 4.4.1.28, 4.4.1.8
   L-Cysteine + H2O → Hydrogen sulfide + Ammonium + Pyruvate  (cytosol)
   Genes: BDLOJB_02201

13. 2 keto 4 methylthiobutyrate transamination (UNK5)
   2-keto-4-methylthiobutyrate + L-Aspartate → L-Methionine + Oxaloacetate  (cytosol)
   Genes: BDLOJB_02024

14. L methionine S oxide reductase  H2O2 (METSR_S2)
   Hydrogen peroxide + L-Methionine → H2O + L Methionine S oxide  (cytosol)
   Genes: BDLOJB_01561

15. L methionine S oxide reductase  trdrd (METSR_S1), EC 1.8.4.13, 1.8.4.14
   L Methionine S oxide + Reduced thioredoxin → H2O + L-Methionine + Oxidized thioredoxin  (cytosol)
   Genes: BDLOJB_01561

Genes: BDLOJB_04457, BDLOJB_00954, BDLOJB_04919, BDLOJB_03901, BDLOJB_00759, BDLOJB_01561, BDLOJB_04920, BDLOJB_02201, BDLOJB_02024